85962.8 (emmamglass/PATHGENN): Folate biosynthesis
Organism: Helicobacter pylori 26695
16 reactions and 14 genes.
The model file names no subsystems; reactions are grouped by the subsystem or pathway that their identifiers have in BiGG, VMH, KEGG or MetaCyc, so a group may be only a fragment of its pathway.
The model names genes by KEGG entries, such as wsu:WS2117. These are probably homologs, not this organism's own genes.

1. Gtp 8,9-Hydrolase (rxn00302_c), EC 3.5.4.16
   H2O + GTP → Formamidopyrimidine nucleoside triphosphate + H+  (cytosol)
   Genes: wsu:WS2117 or hpy:HP0959 or hpy:HP0928

2. Formamidopyrimidine Nucleoside Triphosphate Amidohydrolase (rxn03419_c), EC 3.5.4.16
   H2O + Formamidopyrimidine nucleoside triphosphate ⇌ Formate + 2,5-Diaminopyrimidine nucleoside triphosphate + H+  (cytosol)
   Genes: wsu:WS2117 or hpy:HP0959 or hpy:HP0928

3. 2,5-Diaminopyrimidine Nucleoside Triphosphate Mutase (rxn03421_c), EC 3.5.4.16
   2,5-Diaminopyrimidine nucleoside triphosphate ⇌ 2,5-Diamino-6-(5'-triphosphoryl-3',4'-trihydroxy-2'-oxopentyl)- amino-4-oxopyrimidine  (cytosol)
   Genes: wsu:WS2117 or hpy:HP0959 or hpy:HP0928

4. 2-Amino-4-Hydroxy-6-(Erythro-1,2,3-Trihydroxypropyl) Dihydropteridine Triphosphate Hydrolase (rxn03174_c), EC 3.5.4.16
   2,5-Diamino-6-(5'-triphosphoryl-3',4'-trihydroxy-2'-oxopentyl)- amino-4-oxopyrimidine → 7,8-Dihydroneopterin 3'-triphosphate + H2O  (cytosol)
   Genes: wsu:WS2117 or hpy:HP0959 or hpy:HP0928

5. Dihydroneopterin triphosphate pyrophosphatase (rxn03173_c), EC 3.6.1.-, 3.6.1.67
   H2O + 7,8-Dihydroneopterin 3'-triphosphate → Dihydroneopterin phosphate + PPi + H+  (cytosol)
   Genes: rev:HUE57_15185

6. 2-Amino-4-Hydroxy-6-(Erythro-1,2,3-Trihydroxypropyl) Dihydropteridine Triphosphate Lyase (rxn02986_c), EC 4.2.3.12
   7,8-Dihydroneopterin 3'-triphosphate ⇌ Triphosphate + 6-Pyruvoyltetrahydropterin  (cytosol)
   Genes: hpye:HPOKI154_00385 or hpy:HP0933

7. 7,8-Dihydroneopterin 3'-Triphosphate Acetaldehyde-Lyase (6-Carboxy-5,6,7,8-Tetrahydropterin And Triphosphate-Forming) (rxn16806_c), EC 4.1.2.50
   H2O + 7,8-Dihydroneopterin 3'-triphosphate ⇌ 2-amino-4-oxo-3,4,5,6,7,8-hexahydropteridine-6-carboxylate + H+ + Acetaldehyde + Triphosphate  (cytosol)
   Genes: hpye:HPOKI154_00385 or hpy:HP0933

8. Molybdenum Cofactor Biosynthesis Protein 1 (rxn24829_c), EC 4.1.99.18
   H2O + GTP → 8-amino-2,12,12-trihydroxy-4,4a,5a,6,9,10,11,11a,12,12a-decahydro-[1,3,2]dioxaphosphinino[4',5':5,6]pyrano[3,2-g]pteridine 2-oxide + PPi + H+  (cytosol)
   Genes: hpy:HP0768 or pfu:PF0090

9. 7-carboxy-7-carbaguanine:ammonia ligase (ADP-forming) (rxn16824_c), EC 6.3.4.20
   2-amino-4-oxo-4,7-dihydro-3H-pyrrolo[2,3-d]pyrimidine-5-carboxylate + ATP + NH3 → 7-Cyano-7-deazaguanine + H2O + ADP + Phosphate + H+  (cytosol)
   Genes: hpy:HP0639

10. Aminodeoxychorismate Synthase (rxn20499_c), EC 2.6.1.85
   L-Glutamine + Chorismate ⇌ ADC + L-Glutamate  (cytosol)
   Genes: hpy:HP0293

11. 7,8-dihydrofolate synthetase (rxn19488_c), EC 6.3.2.12, 6.3.2.17
   Dihydropteroate + ATP + L-Glutamate → Dihydrofolate + ADP + Phosphate + H+  (cytosol)
   Genes: hpy:HP1545

12. Aminodeoxychorismate Lyase (rxn19071_c), EC 4.1.3.38
   ADC → ABEE + Pyruvate + H+  (cytosol)
   Genes: hpy:HP0293

13. (2-amino-4-hydroxy-7,8-dihydropteridin-6-yl)methyl-diphosphate:4-aminobenzoate 2-amino-4-hydroxydihydropteridine-6-methenyltransferase (rxn30380_c), EC 2.5.1.15
   ABEE + 2-Amino-4-hydroxy-6-hydroxymethyl-7-8-dihydropteridinediphosphate → PPi + Dihydropteroate  (cytosol)
   Genes: hpy:HP1232

14. 2-Amino-4-hydroxy-6-hydroxymethyl-7,8-dihydropteridine:4- (rxn30369_c), EC 2.5.1.15
   ABEE + 6-hydroxymethyl dihydropterin ⇌ H2O + Dihydropteroate  (cytosol)
   Genes: hpy:HP1232

15. Dihydroneopterin Aldolase (rxn30368_c), EC 4.1.2.25
   Dihydroneopterin ⇌ Glycolaldehyde + 6-hydroxymethyl dihydropterin  (cytosol)
   Genes: hpy:HP1510

16. 2-amino-4-hydroxy-6-hydroxymethyldihydropteridine diphosphokinase (rxn30396_c), EC 2.7.6.3
   6-hydroxymethyl dihydropterin + ATP ⇌ 2-Amino-4-hydroxy-6-hydroxymethyl-7-8-dihydropteridinediphosphate + AMP + 2 H+  (cytosol)
   Genes: hpy:HP1036